AGORA2 Ureaplasma urealyticum serovar 13 str ATCC 33698: Methionine and cysteine metabolism
Organism: Ureaplasma urealyticum serovar 13 str ATCC 33698
3 reactions and 3 genes.

1. S-adenosylhomocysteine nucleosidase reversible, EC 3.2.2.9
   S-Adenosyl-L-homocysteine + H2O <=> Adenine + S-Ribosyl-L-homocysteine  (cytosol)
   Genes: UUR13_RS02520 and UUR13_RS02520
   MetaNetX MNXR579

2. L-methionine-S-oxide reductase, reversible, EC 1.8.4.13, 1.8.4.14
   L-Methionine Sulfoxide + Reduced thioredoxin <=> H2O + L-methionine + Oxidized thioredoxin  (cytosol)
   Genes: UUR13_RS00075
   MetaNetX MNXR83306

3. Methionine Adenosyltransferase, EC 2.5.1.6
   ATP + H2O + L-methionine => S-Adenosyl-L-methionine + phosphate + Diphosphate  (cytosol)
   Genes: UUR13_RS02800
   Rhea 21083; KEGG R00177; MetaNetX MNXR101407

Genes: UUR13_RS02520, UUR13_RS02800, UUR13_RS00075